Cardiolipin Biosynthesis CL(13:0/i-16:0/i-16:0/i-22:0) (SMP0198165)

Organism: Homo sapiens
Category: Metabolite Pathway / Metabolic

Description:
Cardiolipin (CL) is an important component of the inner mitochondrial membrane where it constitutes about 20% of the total lipid composition. It is essential for the optimal function of numerous enzymes that are involved in mitochondrial energy metabolism (Wikipedia). Cardiolipin biosynthesis occurs mainly in the mitochondria, but there also exists an alternative synthesis route for CDP-diacylglycerol that takes place in the endoplasmic reticulum. This second route may supplement this pathway. All membrane-localized enzymes are coloured dark green in the image. First, dihydroxyacetone phosphate (or glycerone phosphate) from glycolysis is used by the cytosolic enzyme glycerol-3-phosphate dehydrogenase [NAD(+)] to synthesize sn-glycerol 3-phosphate. Second, the mitochondrial outer membrane enzyme glycerol-3-phosphate acyltransferase esterifies an acyl-group to the sn-1 position of sn-glycerol 3-phosphate to form 1-acyl-sn-glycerol 3-phosphate (lysophosphatidic acid or LPA). Third, the enzyme 1-acyl-sn-glycerol-3-phosphate acyltransferase converts LPA into phosphatidic acid (PA or 1,2-diacyl-sn-glycerol 3-phosphate) by esterifying an acyl-group to the sn-2 position of the glycerol backbone. PA is then transferred to the inner mitochondrial membrane to continue cardiolipin synthesis. Fourth, magnesium-dependent phosphatidate cytidylyltransferase catalyzes the conversion of PA into CDP-diacylglycerol. Fifth, CDP-diacylglycerol--glycerol-3-phosphate 3-phosphatidyltransferase synthesizes phosphatidylglycerophosphate (PGP). Sixth, phosphatidylglycerophosphatase and protein-tyrosine phosphatase dephosphorylates PGP to form phosphatidylglycerol (PG). Last, cardiolipin synthase catalyzes the synthesis of cardiolipin by transferring a phosphatidyl group from a second CDP-diacylglycerol to PG. It requires a divalent metal cation cofactor.

Reactions among these elements:
1. Dihydroxyacetone phosphate + NADH => Glycerol 3-phosphate + NAD; catalyst: Glycerol-3-phosphate dehydrogenase [NAD(+)], cytoplasmic (GPD1)

Proteins:
Glycerol-3-phosphate dehydrogenase [NAD(+)], cytoplasmic (GPD1, P21695); 1-Acyl-sn-glycerol-3-phosphate acyltransferase epsilon (AGPAT5, Q9NUQ2); Phosphatidate cytidylyltransferase 2 (CDS2, O95674); CDP-diacylglycerol--glycerol-3-phosphate 3-phosphatidyltransferase, mitochondrial (PGS1, Q32NB8); Phosphatidylglycerophosphatase and protein-tyrosine phosphatase 1 (PTPMT1, Q8WUK0); Cardiolipin synthase (CRLS1, Q9UJA2); Glycerol-3-phosphate acyltransferase

Genes in the diagram:
GPAM

Metabolites:
CDP-DG(i-16:0/i-22:0); Coenzyme A; Cytidine monophosphate; Cytidine triphosphate; Dihydroxyacetone phosphate; Glycerol 3-phosphate; Hydrogen Ion; Isohexadecanoyl-CoA; NAD; NADH; PG(16:0/16:0); Phosphate; Pyrophosphate; Tridecanoyl-CoA; Water

References:
PMID 16678169, PMID 21173190, PMID 22409430, PMID 18238778, PMID 24549054, PMID 7772607, PMID 14702039, PMID 17974005